One subsystem of XR_RA (itsamit/BovineGut), a genome-scale metabolic model of an organism or community that the file does not name: 8 reactions and 10 genes.
The model file names no subsystems; reactions are grouped by the subsystem or pathway that their identifiers have in BiGG, VMH, KEGG or MetaCyc, so a group may be only a fragment of its pathway.

reaction | equation | compartment | EC | gene rule | PMID
acetaldehyde:NAD+ oxidoreductase (CoA-acetylating) | NAD + CoA + Acetaldehyde <-> NADH + Acetyl-CoA + H+ | c0ra | 1.2.1.10 | fig|6666666.1104744.peg.3680 or fig|6666666.1104744.peg.3437 | -
(S)-3-hydroxyacyl-CoA:NAD+ oxidoreductase | (3S)-3-Hydroxyadipyl-CoA + NAD + 4 H+ <-> 3-Oxoadipyl-CoA + NADH | c0ra | 1.1.1.157, 1.1.1.35 | (unknown gene and (fig|6666666.1104744.peg.2092)) or fig|6666666.1104744.peg.2092 | -
4 hydroxy 2 oxopentanoate pyruvate lyase acetaldehyde forming | Pyruvate + Acetaldehyde <-> 4-Hydroxy-2-oxovalerate | c0ra | 4.1.3.39 | fig|6666666.1104744.peg.401 or fig|6666666.1104744.peg.401 | -
L-Phenylalanine:2-oxoglutarate aminotransferase | 2-Oxoglutarate + L-Phenylalanine <-> L-Glutamate + Phenylpyruvate | c0ra | 2.6.1.1, 2.6.1.5, 2.6.1.57 | unknown gene and (fig|6666666.1104744.peg.240) | -
L-Phenylalanine,tetrahydrobiopterin:oxygen oxidoreductase (4-hydroxylating) | Tetrahydrobiopterin + O2 + L-Phenylalanine -> Dihydrobiopterin + H2O + L-Tyrosine | c0ra | 1.14.16.1 | - | -
2 Hydroxy 6 oxonona 2 4 diene 1 9 dioate succinylhydrolase | 2-Hydroxy-6-oxonona-2,4-diene-1,9-dioate + H2O -> Succinate + H+ + Oxopent-4-enoate | c0pr | 3.7.1.-, 3.7.1.14 | fig|6666666.670881.peg.1149 | -
2-hydroxy-6-ketononotrienedioate hydrolase | 2-Hydroxy-6-ketononatrienedioate + H2O -> H+ + Fumarate + Oxopent-4-enoate | c0pr | 3.7.1.-, 3.7.1.14 | fig|6666666.670881.peg.1149 | -
L-Phenylalanine:2-oxoglutarate aminotransferase | 2-Oxoglutarate + L-Phenylalanine <-> L-Glutamate + Phenylpyruvate | c0pr | 2.6.1.1, 2.6.1.5, 2.6.1.57 | fig|6666666.670881.peg.1239 or (fig|6666666.670881.peg.392 and fig|6666666.670881.peg.3043) or fig|6666666.670881.peg.84 | -

Genes: fig|6666666.1104744.peg.3680, fig|6666666.1104744.peg.3437, fig|6666666.1104744.peg.2092, fig|6666666.1104744.peg.401, fig|6666666.1104744.peg.240, fig|6666666.670881.peg.1149, fig|6666666.670881.peg.1239, fig|6666666.670881.peg.392, fig|6666666.670881.peg.3043, fig|6666666.670881.peg.84

Subsystem: Phenylalanine metabolism